Tryptophan metabolism in Flavobacterium branchiophilum (strain FL-15)
Subsystem of Path2Models BMID000000141717, a genome-scale metabolic model of Flavobacterium branchiophilum (strain FL-15). It holds 19 reactions and 22 genes.
The model assigns no subsystems; reactions are grouped by the KEGG pathway of their KEGG reaction, so a group may be only a fragment of its pathway. Arrows are two-way because the pipeline did not curate directions.

1. Acetyl-CoA:acetyl-CoA C-acetyltransferase (MNXR341_i), EC 2.3.1.16, 2.3.1.9
   CoA + acetoacetyl-CoA(4-) ⇌ 2 acetyl-CoA(4-)  (intracellular)
   Genes: FBFL15_1291

2. L-Kynurenine,NADPH:oxygen oxidoreductase (3-hydroxylating) (MNXR3185_i), EC 1.14.13.9
   H2O + NADP(+) + 3-hydroxy-L-kynurenine zwitterion ⇌ H(+) + L-kynurenine zwitterion + dioxygen + NADPH  (intracellular)
   Genes: FBFL15_0983 or MetaCyc_GHGD_983_MONOMER

3. L-Kynurenine hydrolase (MNXR3184_i), EC 3.7.1.3
   H2O + L-kynurenine zwitterion ⇌ H(+) + anthranilate + L-alanine zwitterion  (intracellular)
   Genes: FBFL15_0649 or MetaCyc_GHGD_649_MONOMER

4. Formylkynurenine hydrolase (MNXR3226_i), EC 3.7.1.3
   H(+) + N-formylanthranilate + L-alanine zwitterion ⇌ N-formyl-L-kynurenine zwitterion + H2O  (intracellular)
   Genes: FBFL15_0649

5. L-tryptophan:oxygen 2,3-oxidoreductase (decyclizing) (MNXR5138_i), EC 1.13.11.11, 1.13.11.52
   dioxygen + L-tryptophan zwitterion ⇌ N-formyl-L-kynurenine zwitterion  (intracellular)
   Genes: FBFL15_0048

6. 3-Hydroxy-L-kynurenine hydrolase (MNXR2978_i), EC 3.7.1.3
   H2O + 3-hydroxy-L-kynurenine zwitterion ⇌ H(+) + L-alanine zwitterion + 3-hydroxyanthranilate  (intracellular)
   Genes: FBFL15_0649 or MetaCyc_GHGD_649_MONOMER

7. 3-Hydroxyanthranilate:oxygen 3,4-oxidoreductase (decyclizing) (MNXR153_i), EC 1.13.11.6
   H(+) + cis,cis-2-amino-3-(3-oxoprop-1-enyl)but-2-enedioate ⇌ 3-hydroxyanthranilate + dioxygen  (intracellular)
   Genes: FBFL15_0559 or MetaCyc_GHGD_559_MONOMER

8. R02670 (MNXR46091_i), EC 1.11.1.21, 1.11.1.6
   2 H(+) + 2 hydrogen peroxide + 2 superoxide + Cinnavalininate ⇌ 2 3-hydroxyanthranilate + 4 dioxygen  (intracellular)
   Genes: FBFL15_2967

9. 5-hydroxyindoleacetaldehyde:oxygen oxidoreductase (MNXR274_i), EC 1.2.3.1
   H(+) + (5-hydroxyindol-3-yl)acetate + hydrogen peroxide ⇌ (5-hydroxyindol-3-yl)acetaldehyde + H2O + dioxygen  (intracellular)
   Genes: FBFL15_0560 or FBFL15_1270 or FBFL15_1538

10. 5-Hydroxyindoleacetaldehyde:NAD+ oxidoreductase (MNXR275_i), EC 1.2.1.3
   2 H(+) + NADH(2-) + (5-hydroxyindol-3-yl)acetate ⇌ (5-hydroxyindol-3-yl)acetaldehyde + H2O + NAD(+)  (intracellular)
   Genes: FBFL15_0560 or FBFL15_1270 or FBFL15_1538 or MetaCyc_GHGD_1270_MONOMER or MetaCyc_GHGD_1538_MONOMER

11. (S)-3-Hydroxybutanoyl-CoA:NAD+ oxidoreductase (MNXR2899_i), EC 1.1.1.157, 1.1.1.211, 1.1.1.35
   H(+) + NADH(2-) + acetoacetyl-CoA(4-) ⇌ (S)-3-hydroxybutanoyl-CoA(4-) + NAD(+)  (intracellular)
   Genes: FBFL15_1228 or FBFL15_1505 or FBFL15_1900

12. (S)-3-Hydroxybutanoyl-CoA hydro-lyase (MNXR1863_i), EC 4.2.1.-, 4.2.1.116, 4.2.1.17, 4.2.1.55
   H2O + crotonoyl-CoA(4-) ⇌ (S)-3-hydroxybutanoyl-CoA(4-)  (intracellular)
   Genes: FBFL15_0650 or MetaCyc_GHGD_1501_MONOMER

13. 2-oxoadipate dehydrogenase complex (MNXR103_i), EC 1.2.1.52, 1.2.4.2, 1.8.1.4, 2.3.1.61
   CoA + 2-oxoadipate(2-) + NAD(+) ⇌ NADH(2-) + CO(2) + glutaryl-CoA(5-)  (intracellular)
   Genes: FBFL15_0303

14. Glutaryl-CoA:(acceptor) 2,3-oxidoreductase (decarboxylating) (MNXR58248_i), EC 1.3.8.6, 1.3.99.7
   CO(2) + crotonoyl-CoA(4-) + a reduced electron-transfer flavoprotein ⇌ Electron-transferring flavoprotein + glutaryl-CoA(5-)  (intracellular)
   Genes: FBFL15_0350

15. 2-Amino-3-carboxymuconate semialdehyde carboxy-lyase (MNXR55825_i), EC 4.1.1.45
   2 H(+) + cis,cis-2-amino-3-(3-oxoprop-1-enyl)but-2-enedioate ⇌ CO(2) + 2-aminomuconic 6-semialdehyde  (intracellular)

16. 2-Aminomuconate semialdehyde:NAD+ 6-oxidoreductase (MNXR30698_i), EC 1.2.1.32
   H2O + 2-aminomuconic 6-semialdehyde + NAD(+) ⇌ 2 H(+) + NADH(2-) + 2-Aminomuconate  (intracellular)
   Genes: MetaCyc_GHGD_1270_MONOMER

17. 2-aminomuconate aminohydrolase (MNXR56512_i), EC 3.5.99.5
   H(+) + H2O + 2-Aminomuconate ⇌ H(+) + NH4(+) + (3E)-2-oxohex-3-enedioate  (intracellular)
   Genes: MetaCyc_GHGD_1164_MONOMER

18. Indole-3-acetaldehyde:NAD+ oxidoreductase (MNXR654_i), EC 1.2.1.3
   H2O + indole-3-acetaldehyde + NAD(+) ⇌ 2 H(+) + NADH(2-) + indole-3-acetate  (intracellular)
   Genes: FBFL15_0560 or FBFL15_1270 or FBFL15_1538 or MetaCyc_GHGD_1270_MONOMER or MetaCyc_GHGD_1538_MONOMER

19. R04293 (MNXR4558_i)
   H2O + quinolinate(2-) ⇌ cis,cis-2-amino-3-(3-oxoprop-1-enyl)but-2-enedioate  (intracellular)

Genes: FBFL15_1228, FBFL15_1505, FBFL15_1900, FBFL15_1291, FBFL15_0350, FBFL15_0303, FBFL15_0559, MetaCyc_GHGD_559_MONOMER, FBFL15_0649, FBFL15_0983, MetaCyc_GHGD_983_MONOMER, MetaCyc_GHGD_649_MONOMER, FBFL15_0048, FBFL15_0560, FBFL15_1270, FBFL15_1538, MetaCyc_GHGD_1270_MONOMER, MetaCyc_GHGD_1538_MONOMER, FBFL15_2967, FBFL15_0650, MetaCyc_GHGD_1501_MONOMER, MetaCyc_GHGD_1164_MONOMER